Sulfur metabolism in an organism or community that the file does not name
Subsystem of iGD1575_refined_model (diCenzo-GC/Tn-Core), a genome-scale metabolic model of an organism or community that the file does not name. It holds 3 reactions and 3 genes.
The model file names no subsystems; reactions are grouped by the subsystem or pathway that their identifiers have in BiGG, VMH, KEGG or MetaCyc, so a group may be only a fragment of its pathway.

1. adenosine 3',5'-bisphosphate,sulfite:oxidized-thioredoxin oxidoreductase, EC 1.8.4.8
   trdrd + 3-phosphoadenylylsulfate → trdox + Sulfite + Adenosine 3-5-bisphosphate  (cytosol)
   Genes: smc00092 and smc00092
   Note: PROTEIN_ASSOCIATION:(cysH and cysH);KEGG_RID:R02021;PROTEIN_CLASS:1.8.4.8

2. hydrogen-sulfide:NADP+ oxidoreductase, EC 1.8.1.2, 1.8.2.2
   3 H2O + 3 NADP + H2S ⇌ 4 H+ + Sulfite + 3 NADPH  (cytosol)
   Genes: smc02124 and unknown gene
   Note: PROTEIN_ASSOCIATION:(smc02124 and Unknown);KEGG_RID:R00858;PROTEIN_CLASS:1.8.1.2

3. Sulfite:oxygen oxidoreductase, EC 1.8.3.1
   H2O + Sulfite + O2 ⇌ H+ + H2O2 + Sulfate  (cytosol)
   Genes: smc04049
   Note: PROTEIN_ASSOCIATION:smc04049;PROTEIN_CLASS:1.8.3.1